Lactobacillus_SEED_model (Devlin-Moyer/macaw): Glycolysis / Gluconeogenesis
Organism: an organism or community that the file does not name
22 reactions and 44 genes.
The model file names no subsystems; reactions are grouped by the subsystem or pathway that their identifiers have in BiGG, VMH, KEGG or MetaCyc, so a group may be only a fragment of its pathway.

reaction | equation | compartment | EC | gene rule | PMID
rxn00247_c0: ATP oxaloacetate carboxy lyase transphosphorylatingphosphoenolpyruvate forming | ATP + Oxaloacetate → ADP + CO2 + Phosphoenolpyruvate | cytosol_0 | 4.1.1.49 | NC_004567.2_prot_YP_004890913.1_2776 | -
rxn00519_c0: ITP oxaloacetate carboxy lyase adding ITP phosphoenolpyruvate forming | Oxaloacetate + ITP ⇌ CO2 + Phosphoenolpyruvate + IDP | cytosol_0 | 4.1.1.32 | NC_004567.2_prot_YP_004889441.1_1335 | -
rxn00148_c0: ATP pyruvate 2 O phosphotransferase | ATP + Pyruvate ⇌ ADP + Phosphoenolpyruvate + H+ | cytosol_0 | 2.7.1.40 | NC_004567.2_prot_YP_004889676.1_1568 | -
rxn00459_c0: 2 phospho D glycerate hydro lyase phosphoenolpyruvate forming | 2-Phospho-D-glycerate ⇌ H2O + Phosphoenolpyruvate | cytosol_0 | 4.2.1.11 | NC_004567.2_prot_YP_004888766.1_670 or NC_004567.2_prot_YP_004889695.1_1587 | -
rxn03482_c0: Salicin 6-phosphate glucohydrolase | H2O + Salicin-6P → beta-D-Glucose 6-phosphate + Saligenin | cytosol_0 | 3.2.1.86 | (NC_004567.2_prot_YP_004890686.1_2564 or NC_004567.2_prot_YP_004888459.1_363 or NC_004567.2_prot_YP_004890399.1_2284 or NC_004567.2_prot_YP_004891005.1_2868 or NC_004567.2_prot_YP_004890400.1_2285 or NC_004567.2_prot_YP_004888862.1_764 or NC_004567.2_prot_YP_004890582.1_2462 or NC_004567.2_prot_YP_004891006.1_2869 or NC_004567.2_prot_YP_004890993.1_2856 or NC_004567.2_prot_YP_004889258.1_1152) or (NC_004567.2_prot_YP_004891006.1_2869 or NC_004567.2_prot_YP_004890993.1_2856 or NC_004567.2_prot_YP_004890582.1_2462 or NC_004567.2_prot_YP_004888862.1_764 or NC_004567.2_prot_YP_004891005.1_2868 or NC_004567.2_prot_YP_004890400.1_2285 or NC_004567.2_prot_YP_004890399.1_2284 or NC_004567.2_prot_YP_004888459.1_363 or NC_004567.2_prot_YP_004890686.1_2564 or NC_004567.2_prot_YP_004889258.1_1152) | -
rxn02380_c0: beta-D-Glucose 6-phosphate ketol-isomerase | beta-D-Glucose 6-phosphate ⇌ D-fructose-6-phosphate | cytosol_0 | 5.3.1.9 | NC_004567.2_prot_YP_004890184.1_2071 | -
rxn01169_c0: ATP beta D glucose 6 phosphotransferase | ATP + beta-D-Glucose ⇌ ADP + H+ + beta-D-Glucose 6-phosphate | cytosol_0 | 2.7.1.1, 2.7.1.2 | NC_004567.2_prot_YP_004889405.1_1299 | -
rxn01977_c0: alpha-D-Glucose 6-phosphate ketol-isomerase | D-glucose-6-phosphate ⇌ beta-D-Glucose 6-phosphate | cytosol_0 | 5.1.3.15, 5.3.1.9 | NC_004567.2_prot_YP_004890184.1_2071 | -
rxn00781_c0: D-Glyceraldehyde-3-phosphate:NAD+ oxidoreductase(phosphorylating) | NAD + Phosphate + Glyceraldehyde3-phosphate ⇌ NADH + H+ + 1,3-Bisphospho-D-glycerate | cytosol_0 | 1.2.1.12, 1.2.1.59 | NC_004567.2_prot_YP_004888763.1_667 | -
rxn01100_c0: ATP:3-phospho-D-glycerate 1-phosphotransferase | ATP + 3-Phosphoglycerate ⇌ ADP + 1,3-Bisphospho-D-glycerate | cytosol_0 | 2.7.2.3 | NC_004567.2_prot_YP_004888764.1_668 | -
rxn00305_c0: GTP oxaloacetate carboxy lyase adding GTPphosphoenolpyruvate forming | Oxaloacetate + GTP → CO2 + GDP + Phosphoenolpyruvate | cytosol_0 | 4.1.1.32 | NC_004567.2_prot_YP_004889441.1_1335 | -
rxn00499_c0: (S)-Lactate:NAD+ oxidoreductase | NAD + L-Lactate ⇌ NADH + Pyruvate + H+ | cytosol_0 | 1.1.1.27 | (NC_004567.2_prot_YP_004889016.1_918 or NC_004567.2_prot_YP_004888383.1_290 or NC_004567.2_prot_YP_004888540.1_444 or NC_004567.2_prot_YP_004889141.1_1037 or NC_004567.2_prot_YP_004889892.1_1780 or NC_004567.2_prot_YP_004890054.1_1941) or (NC_004567.2_prot_YP_004889016.1_918 or NC_004567.2_prot_YP_004888383.1_290 or NC_004567.2_prot_YP_004888540.1_444 or NC_004567.2_prot_YP_004889141.1_1037 or NC_004567.2_prot_YP_004890054.1_1941 or NC_004567.2_prot_YP_004889892.1_1780) | -
rxn00011_c0: pyruvate thiamin diphosphate acetaldehydetransferase decarboxylating | Pyruvate + TPP + H+ → CO2 + 2-Hydroxyethyl-ThPP | cytosol_0 | 1.2.4.1, 2.2.1.6, 4.1.1.1 | NC_004567.2_prot_YP_004888943.1_845 or (NC_004567.2_prot_YP_004889896.1_1784 and NC_004567.2_prot_YP_004889895.1_1783) | -
rxn02342_c0: 2-(alpha-Hydroxyethyl)thiamine diphosphate:lipoamide | Lipoamide + 2-Hydroxyethyl-ThPP ⇌ TPP + S-Acetyldihydrolipoamide | cytosol_0 | 1.2.4.1 | NC_004567.2_prot_YP_004889895.1_1783 and NC_004567.2_prot_YP_004889896.1_1784 | -
rxn01871_c0: acetyl-CoA:enzyme N6-(dihydrolipoyl)lysine S-acetyltransferase | Acetyl-CoA + Dihydrolipoamide ⇌ CoA + S-Acetyldihydrolipoamide | cytosol_0 | 2.3.1.12 | NC_004567.2_prot_YP_004889894.1_1782 | -
rxn00747_c0: D glyceraldehyde 3 phosphate aldose ketose isomerase | Glyceraldehyde3-phosphate ⇌ Glycerone-phosphate | cytosol_0 | 5.3.1.1 | NC_004567.2_prot_YP_004888765.1_669 | -
rxn03481_c0: Arbutin 6-phosphate glucohydrolase | H2O + Arbutin-6P → Quinol + beta-D-Glucose 6-phosphate | cytosol_0 | 3.2.1.86 | (NC_004567.2_prot_YP_004889258.1_1152 or NC_004567.2_prot_YP_004888862.1_764 or NC_004567.2_prot_YP_004888459.1_363 or NC_004567.2_prot_YP_004890686.1_2564 or NC_004567.2_prot_YP_004890399.1_2284 or NC_004567.2_prot_YP_004891005.1_2868 or NC_004567.2_prot_YP_004890400.1_2285 or NC_004567.2_prot_YP_004890582.1_2462 or NC_004567.2_prot_YP_004890993.1_2856 or NC_004567.2_prot_YP_004891006.1_2869) or (NC_004567.2_prot_YP_004889258.1_1152 or NC_004567.2_prot_YP_004890993.1_2856 or NC_004567.2_prot_YP_004891006.1_2869 or NC_004567.2_prot_YP_004890582.1_2462 or NC_004567.2_prot_YP_004888862.1_764 or NC_004567.2_prot_YP_004890399.1_2284 or NC_004567.2_prot_YP_004891005.1_2868 or NC_004567.2_prot_YP_004890400.1_2285 or NC_004567.2_prot_YP_004888459.1_363 or NC_004567.2_prot_YP_004890686.1_2564) | -
rxn01106_c0: 2-Phospho-D-glycerate 2,3-phosphomutase | 2-Phospho-D-glycerate ⇌ 3-Phosphoglycerate | cytosol_0 | 5.4.2.1, 5.4.2.11, 5.4.2.12 | NC_004567.2_prot_YP_004890715.1_2585 or NC_004567.2_prot_YP_004888595.1_499 | -
rxn00543_c0: Ethanol:NAD+ oxidoreductase | NAD + Ethanol ⇌ NADH + H+ + Acetaldehyde | cytosol_0 | 1.1.1.1, 1.1.1.71 | (NC_004567.2_prot_YP_004890618.1_2496 or NC_004567.2_prot_YP_004888365.1_272 or NC_004567.2_prot_YP_004889483.1_1378 or NC_004567.2_prot_YP_004891130.1_2992 or NC_004567.2_prot_YP_004890476.1_2362) or (NC_004567.2_prot_YP_004890618.1_2496 or NC_004567.2_prot_YP_004888365.1_272 or NC_004567.2_prot_YP_004891130.1_2992 or NC_004567.2_prot_YP_004890476.1_2362 or NC_004567.2_prot_YP_004889483.1_1378) | -
rxn00506_c0: Acetaldehyde:NAD+ oxidoreductase | H2O + NAD + Acetaldehyde → NADH + Acetate + 2 H+ | cytosol_0 | 1.2.1.3, 1.2.1.5 | NC_004567.2_prot_YP_004888130.1_37 | -
rxn00704_c0: alpha-D-Glucose 1-phosphate 1,6-phosphomutase | Glucose-1-phosphate ⇌ D-glucose-6-phosphate | cytosol_0 | 5.4.2.2, 5.4.2.5 | NC_004567.2_prot_YP_004888743.1_647 or (NC_004567.2_prot_YP_004888145.1_52 or NC_004567.2_prot_YP_004888117.1_24) | -
rxn01171_c0: D glucose 1 epimerase | D-Glucose ⇌ beta-D-Glucose | cytosol_0 | 5.1.3.3 | NC_004567.2_prot_YP_004888797.1_701 or NC_004567.2_prot_YP_004890969.1_2832 or NC_004567.2_prot_YP_004889539.1_1434 | -

Genes: NC_004567.2_prot_YP_004890913.1_2776, NC_004567.2_prot_YP_004889895.1_1783, NC_004567.2_prot_YP_004889896.1_1784, NC_004567.2_prot_YP_004889441.1_1335, NC_004567.2_prot_YP_004889676.1_1568, NC_004567.2_prot_YP_004890686.1_2564, NC_004567.2_prot_YP_004888459.1_363, NC_004567.2_prot_YP_004890399.1_2284, NC_004567.2_prot_YP_004891005.1_2868, NC_004567.2_prot_YP_004890400.1_2285, NC_004567.2_prot_YP_004888862.1_764, NC_004567.2_prot_YP_004890582.1_2462, NC_004567.2_prot_YP_004891006.1_2869, NC_004567.2_prot_YP_004890993.1_2856, NC_004567.2_prot_YP_004889258.1_1152, NC_004567.2_prot_YP_004888763.1_667, NC_004567.2_prot_YP_004888130.1_37, NC_004567.2_prot_YP_004890184.1_2071, NC_004567.2_prot_YP_004889016.1_918, NC_004567.2_prot_YP_004888383.1_290, NC_004567.2_prot_YP_004888540.1_444, NC_004567.2_prot_YP_004889141.1_1037, NC_004567.2_prot_YP_004889892.1_1780, NC_004567.2_prot_YP_004890054.1_1941, NC_004567.2_prot_YP_004888765.1_669, NC_004567.2_prot_YP_004889894.1_1782, NC_004567.2_prot_YP_004889405.1_1299, NC_004567.2_prot_YP_004888764.1_668, NC_004567.2_prot_YP_004890715.1_2585, NC_004567.2_prot_YP_004888595.1_499, NC_004567.2_prot_YP_004890618.1_2496, NC_004567.2_prot_YP_004888365.1_272, NC_004567.2_prot_YP_004889483.1_1378, NC_004567.2_prot_YP_004891130.1_2992, NC_004567.2_prot_YP_004890476.1_2362, NC_004567.2_prot_YP_004888943.1_845, NC_004567.2_prot_YP_004888766.1_670, NC_004567.2_prot_YP_004889695.1_1587, NC_004567.2_prot_YP_004888743.1_647, NC_004567.2_prot_YP_004888145.1_52, NC_004567.2_prot_YP_004888117.1_24, NC_004567.2_prot_YP_004888797.1_701, NC_004567.2_prot_YP_004890969.1_2832, NC_004567.2_prot_YP_004889539.1_1434